One subsystem of Ligilactobacillus_salivarius_MAG_02_testmultiplegenomes (TheMEMOLab/SalmonMicrobialGenomeAtlas_SMGA), a genome-scale metabolic model of Ligilactobacillus salivarius: 9 reactions and 7 genes.
The model file names no subsystems; reactions are grouped by the subsystem or pathway that their identifiers have in BiGG, VMH, KEGG or MetaCyc, so a group may be only a fragment of its pathway.

reaction | equation | compartment | EC | gene rule | PMID
Pantoate NADP plus 2 oxidoreductase | Nicotinamide adenine dinucleotide phosphate + pant_R <-> H+ + Nicotinamide adenine dinucleotide phosphate - reduced + 2-Dehydropantoate | cytosol | 1.1.1.169 | Ligilactobacillus_salivarius_MAG_02__testmultiplegenomes.RAST.CDS.718 | -
ATP pantothenate 4 phosphotransferase | ATP + Pantetheine -> H+ + ADP + Pantetheine 4'-phosphate | cytosol | 2.7.1.33, 2.7.1.34 | Ligilactobacillus_salivarius_MAG_02__testmultiplegenomes.RAST.CDS.101 or Ligilactobacillus_salivarius_MAG_02__testmultiplegenomes.RAST.CDS.92 | -
ATP pantetheine 4 phosphate adenylyltransferase | ATP + Pantetheine 4'-phosphate -> Diphosphate + Dephospho-CoA | cytosol | 2.7.7.3 | Ligilactobacillus_salivarius_MAG_02__testmultiplegenomes.RAST.CDS.393 | -
ATP dephospho CoA 3 phosphotransferase | ATP + Dephospho-CoA -> H+ + ADP + Coenzyme A | cytosol | 2.7.1.24 | Ligilactobacillus_salivarius_MAG_02__testmultiplegenomes.RAST.CDS.928 | -
CoA apo acyl carrier protein pantetheinephosphotransferase | Coenzyme A + Apoprotein <-> Adenosine 3',5'-bisphosphate + ACP | cytosol | 2.7.8.-, 2.7.8.7 | Ligilactobacillus_salivarius_MAG_02__testmultiplegenomes.RAST.CDS.1172 | -
ATP pantothenate 4 phosphotransferase | ATP + pnto_R -> H+ + ADP + D-4'-Phosphopantothenate | cytosol | 2.7.1.33 | Ligilactobacillus_salivarius_MAG_02__testmultiplegenomes.RAST.CDS.92 or Ligilactobacillus_salivarius_MAG_02__testmultiplegenomes.RAST.CDS.101 | -
4 Phosphopantothenate L cysteine ligase | CTP + L-Cysteine + D-4'-Phosphopantothenate -> 2 H+ + Diphosphate + CMP + N-((R)-4-Phosphopantothenoyl)-L-cysteine | cytosol | 6.3.2.5 | Ligilactobacillus_salivarius_MAG_02__testmultiplegenomes.RAST.CDS.1857 | -
N R 4 Phosphopantothenoyl L cysteine carboxy lyase | H+ + N-((R)-4-Phosphopantothenoyl)-L-cysteine -> CO2 + Pantetheine 4'-phosphate | cytosol | 4.1.1.36 | Ligilactobacillus_salivarius_MAG_02__testmultiplegenomes.RAST.CDS.1857 | -
4 Phosphopantothenate L cysteine ligase | ATP + L-Cysteine + D-4'-Phosphopantothenate -> 2 H+ + Diphosphate + AMP + N-((R)-4-Phosphopantothenoyl)-L-cysteine | cytosol | 6.3.2.5, 6.3.2.51 | Ligilactobacillus_salivarius_MAG_02__testmultiplegenomes.RAST.CDS.1857 | -

Genes: Ligilactobacillus_salivarius_MAG_02__testmultiplegenomes.RAST.CDS.928, Ligilactobacillus_salivarius_MAG_02__testmultiplegenomes.RAST.CDS.718, Ligilactobacillus_salivarius_MAG_02__testmultiplegenomes.RAST.CDS.101, Ligilactobacillus_salivarius_MAG_02__testmultiplegenomes.RAST.CDS.92, Ligilactobacillus_salivarius_MAG_02__testmultiplegenomes.RAST.CDS.393, Ligilactobacillus_salivarius_MAG_02__testmultiplegenomes.RAST.CDS.1857, Ligilactobacillus_salivarius_MAG_02__testmultiplegenomes.RAST.CDS.1172

Subsystem: Pantothenate and CoA biosynthesis